One subsystem of KBase model GCF_001190755.1, a genome-scale metabolic model of Campylobacter ureolyticus RIGS 9880: 40 reactions and 29 genes.
The model file names no subsystems; reactions are grouped by the subsystem or pathway that their identifiers have in BiGG, VMH, KEGG or MetaCyc, so a group may be only a fragment of its pathway.

1. inosine:phosphate alpha-D-ribosyltransferase, EC 2.4.2.1, 2.4.2.15
   Phosphate + Inosine <=> HYXN + Ribose 1-phosphate  (cytosol)
   Genes: CUREO_RS00225

2. Deoxyinosine:orthophosphate ribosyltransferase, EC 2.4.2.1, 2.4.2.4
   Phosphate + Deoxyinosine <=> HYXN + deoxyribose-1-phosphate  (cytosol)
   Genes: CUREO_RS00225

3. Deoxyadenosine:orthophosphate ribosyltransferase, EC 2.4.2.1
   Phosphate + Deoxyadenosine <=> Adenine + deoxyribose-1-phosphate  (cytosol)
   Genes: CUREO_RS00225

4. AMP:diphosphate phospho-D-ribosyltransferase, EC 2.4.2.7, 2.4.2.8
   PRPP + Adenine => PPi + AMP + H+  (cytosol)
   Genes: CUREO_RS05910

5. Adenosine:phosphate alpha-D-ribosyltransferase, EC 2.4.2.1
   Phosphate + Adenosine <=> Adenine + Ribose 1-phosphate  (cytosol)
   Genes: CUREO_RS00225

6. guanosine:phosphate alpha-D-ribosyltransferase, EC 2.4.2.1, 2.4.2.15
   Phosphate + Guanosine <=> Guanine + Ribose 1-phosphate  (cytosol)
   Genes: CUREO_RS00225

7. GMP:diphosphate 5-phospho-alpha-D-ribosyltransferase, EC 2.4.2.22, 2.4.2.7, 2.4.2.8
   PRPP + Guanine => PPi + H+ + GMP  (cytosol)
   Genes: CUREO_RS05220

8. ATP:GMP phosphotransferase, EC 2.7.4.8
   ATP + H+ + GMP <=> ADP + GDP  (cytosol)
   Genes: CUREO_RS06500

9. Deoxyguanosine:orthophosphate ribosyltransferase, EC 2.4.2.1, 2.4.2.4
   Phosphate + Deoxyguanosine <=> Guanine + deoxyribose-1-phosphate  (cytosol)
   Genes: CUREO_RS00225

10. Xanthosine:orthophosphate ribosyltransferase, EC 2.4.2.-, 2.4.2.1
   Phosphate + Xanthosine <=> XAN + Ribose 1-phosphate  (cytosol)
   Genes: CUREO_RS00225

11. XMP:pyrophosphate phosphoribosyltransferase, EC 2.4.2.22, 2.4.2.8
   PRPP + XAN => PPi + H+ + XMP  (cytosol)
   Genes: CUREO_RS05220

12. IMP:NAD+ oxidoreductase, EC 1.1.1.205
   H2O + NAD + IMP <=> NADH + H+ + XMP  (cytosol)
   Genes: CUREO_RS01505

13. Xanthosine-5'-phosphate:L-glutamine amido-ligase (AMP-forming), EC 6.3.5.2
   H2O + ATP + L-Glutamine + XMP => PPi + AMP + L-Glutamate + 3 H+ + GMP  (cytosol)

14. guanosine-3',5'-bis(diphosphate) 3'-diphosphohydrolase, EC 3.1.7.2
   H2O + Guanosine 3',5'-bis(diphosphate) => PPi + GDP  (cytosol)
   Genes: CUREO_RS04715

15. ATP:AMP phosphotransferase, EC 2.7.4.3
   ATP + AMP + H+ <=> 2 ADP  (cytosol)
   Genes: CUREO_RS04670

16. 1-(5-Phospho-D-ribosyl)-5-amino-4-imidazolecarboxylate carboxy-lyase, EC 4.1.1.21
   H+ + 5'-Phosphoribosyl-4-carboxy-5-aminoimidazole => CO2 + AIR  (cytosol)
   Genes: CUREO_RS01875 or CUREO_RS01875

17. 2-(Formamido)-N1-(5-phosphoribosyl)acetamidine cyclo-ligase (ADP-forming), EC 6.3.3.1
   ATP + 5'-Phosphoribosylformylglycinamidine <=> ADP + Phosphate + H+ + AIR  (cytosol)
   Genes: CUREO_RS00370

18. 2'-Deoxyguanosine 5'-triphosphate:oxydized-thioredoxin 2'-oxidoreductase, EC 1.17.4.2
   GTP + trdrd => H2O + dGTP + trdox  (cytosol)
   Genes: CUREO_RS00190

19. ATP:dGDP phosphotransferase, EC 2.7.4.6
   ATP + dGDP <=> ADP + dGTP  (cytosol)
   Genes: CUREO_RS00785

20. rxn04457
   5-Hydroxy-2-oxo-4-ureido-2,5-dihydro-1H-imidazole-5-carboxylate => CO2 + (R)-Allantoin  (cytosol)

21. 5-phosphoribosylamine:diphosphate phospho-alpha-D-ribosyltransferase (glutamate-amidating), EC 2.4.2.14
   H2O + L-Glutamine + PRPP => PPi + L-Glutamate + H+ + 5-Phosphoribosylamine  (cytosol)
   Genes: CUREO_RS08280

22. 5-Phospho-D-ribosylamine:glycine ligase (ADP-forming), EC 6.3.4.13
   ATP + Glycine + 5-Phosphoribosylamine => ADP + Phosphate + H+ + GAR  (cytosol)
   Genes: CUREO_RS01705

23. 10-Formyltetrahydrofolate:5'-phosphoribosylglycinamide formyltransferase, EC 2.1.2.2
   10-Formyltetrahydrofolate + GAR <=> H+ + Tetrahydrofolate + N-Formyl-GAR  (cytosol)
   Genes: CUREO_RS07835

24. 10-Formyltetrahydrofolate:5'-phosphoribosyl-5-amino-4-imidazolecarboxamide formyltransferase, EC 2.1.2.3
   10-Formyltetrahydrofolate + AICAR <=> Tetrahydrofolate + FAICAR  (cytosol)
   Genes: CUREO_RS05390

25. IMP 1,2-hydrolase (decyclizing), EC 2.1.2.3, 3.5.4.10
   H2O + IMP <=> FAICAR  (cytosol)
   Genes: CUREO_RS05390

26. 5'-Phosphoribosylformylglycinamide:L-glutamine amido-ligase (ADP-forming), EC 6.3.5.3
   H2O + ATP + L-Glutamine + N-Formyl-GAR => ADP + Phosphate + L-Glutamate + H+ + 5'-Phosphoribosylformylglycinamidine  (cytosol)
   Genes: CUREO_RS04530 and CUREO_RS04535 and CUREO_RS05400

27. ATP:GDP phosphotransferase, EC 2.7.4.6
   ATP + GDP <=> ADP + GTP  (cytosol)
   Genes: CUREO_RS00785

28. IMP:L-aspartate ligase (GDP-forming), EC 6.3.4.4
   GTP + L-Aspartate + IMP => Phosphate + GDP + 2 H+ + Adenylosuccinate  (cytosol)
   Genes: CUREO_RS02490

29. N6-(1,2-dicarboxyethyl)AMP AMP-lyase (fumarate-forming), EC 4.3.2.2
   Adenylosuccinate <=> AMP + Fumarate  (cytosol)
   Genes: CUREO_RS00210 and CUREO_RS02420

30. 1-(5'-Phosphoribosyl)-5-amino-4-(N-succinocarboxamide)-imidazole AMP-lyase, EC 4.3.2.2
   SAICAR <=> H+ + Fumarate + AICAR  (cytosol)
   Genes: CUREO_RS00210 and CUREO_RS02420

31. ATP:(d)GMP phosphotransferase, EC 2.7.4.12, 2.7.4.8
   ATP + H+ + dGMP <=> ADP + dGDP  (cytosol)
   Genes: CUREO_RS06500

32. 1-(5-Phosphoribosyl)-5-amino-4-carboxyimidazole:L-aspartate ligase (ADP-forming), EC 6.3.2.6
   ATP + L-Aspartate + 5'-Phosphoribosyl-4-carboxy-5-aminoimidazole => ADP + Phosphate + H+ + SAICAR  (cytosol)
   Genes: CUREO_RS04525

33. ATP:IDP phosphotransferase, EC 2.7.4.6
   ATP + IDP <=> ADP + ITP  (cytosol)
   Genes: CUREO_RS00785

34. 2'-Deoxyadenosine 5'-diphosphate:oxidized-thioredoxin 2'-oxidoreductase, EC 1.17.4.1
   ADP + trdrd => H2O + dADP + trdox  (cytosol)
   Genes: CUREO_RS00175 or CUREO_RS00205

35. ATP:dAMP phosphotransferase, EC 2.7.4.11, 2.7.4.3
   ATP + H+ + dAMP <=> ADP + dADP  (cytosol)
   Genes: CUREO_RS04670

36. ATP:dADP phosphotransferase, EC 2.7.4.6
   ATP + dADP <=> ADP + dATP  (cytosol)
   Genes: CUREO_RS00785

37. ATP:GTP 3'-diphosphotransferase, EC 2.7.6.5
   ATP + GTP <=> AMP + 2 H+ + Guanosine 5'-triphosphate,3'-diphosphate  (cytosol)
   Genes: CUREO_RS04715

38. Urea amidohydrolase, EC 3.5.1.5
   H2O + 2 H+ + Urea => CO2 + 2 NH3  (cytosol)
   Genes: (CUREO_RS00075 and CUREO_RS00070 and CUREO_RS00080) or (CUREO_RS00095 and CUREO_RS00100)

39. 2'-Deoxyguanosine 5'-diphosphate:oxidized-thioredoxin 2'-oxidoreductase, EC 1.17.4.1
   GDP + trdrd => H2O + dGDP + trdox  (cytosol)
   Genes: CUREO_RS00175 or CUREO_RS00205

40. 2'-Deoxyadenosine 5'-triphosphate:oxydized-thioredoxin 2'-oxidoreductase, EC 1.17.4.2
   ATP + trdrd => H2O + dATP + trdox  (cytosol)
   Genes: CUREO_RS00190

Genes: CUREO_RS00225, CUREO_RS00210, CUREO_RS02420, CUREO_RS04715, CUREO_RS04670, CUREO_RS01875, CUREO_RS00190, CUREO_RS05910, CUREO_RS08280, CUREO_RS00785, CUREO_RS02490, CUREO_RS06500, CUREO_RS05220, CUREO_RS04525, CUREO_RS05390, CUREO_RS01705, CUREO_RS00175, CUREO_RS00205, CUREO_RS00075, CUREO_RS00070, CUREO_RS00080, CUREO_RS00095, CUREO_RS00100, CUREO_RS00370, CUREO_RS01505, CUREO_RS04530, CUREO_RS04535, CUREO_RS05400, CUREO_RS07835

Subsystem: Purine metabolism